Organism: Drosophila melanogaster
Category: Metabolic

Description
A triglyceride (TG, triacylglycerol, TAG, or triacylglyceride) is an ester derived from glycerol and three fatty acids. Triglycerides are the main constituents of body fat in humans and other animals, as well as vegetable fat (Wikipedia). De novo biosynthesis of triglycerides is also known as the phosphatidic acid pathway. All membrane-localized enzymes are coloured dark green in the image. First, dihydroxyacetone phosphate (or glycerone phosphate) from glycolysis is used by the cytoplasmic enzyme glycerol-3-phosphate dehydrogenase [NAD(+)] to synthesize sn-glycerol 3-phosphate. Second, the mitochondrial outer membrane enzyme glycerol-3-phosphate acyltransferase esterifies an acyl-group to the sn-1 position of sn-glycerol 3-phosphate to form 1-acyl-sn-glycerol 3-phosphate (lysophosphatidic acid or LPA). The next three steps are localized to the endoplasmic reticulum membrane. The enzyme 1-acyl-sn-glycerol-3-phosphate acyltransferase converts LPA into phosphatidic acid (1,2-diacyl-sn-glycerol 3-phosphate) by esterifying an acyl-group to the sn-2 position of the glycerol backbone. Next, phosphatidate phosphatase catalyzes the conversion of phosphatidic acid into diacylglycerol. Last, the enzyme diacylglycerol O-acyltransferase synthesizes triacylglycerol from diacylglycerol and a fatty acyl-CoA.

Proteins
Putative phosphatidate phosphatase (wun, Q9V576); BcDNA.GH07066 (mino, Q9Y137); O-acyltransferase (CG8112, Q8MYW9); 1-acyl-sn-glycerol-3-phosphate acyltransferase (Agpat1, Q9VYJ4); Glycerol-3-phosphate dehydrogenase [NAD(+)], cytoplasmic (Gpdh, Q9VML0)

Metabolites
Coenzyme A; DG(16:1(9Z)/18:1(9Z)/0:0); Dihydroxyacetone phosphate; Glycerol 3-phosphate; Hydrogen Ion; LPA(16:1(9Z)/0:0); NAD; NADH; Oleoyl-CoA; PA(16:1(9Z)/18:1(9Z)); Palmitoleyl-CoA; Phosphate; TG(16:1(9Z)/18:1(9Z)/18:1(9Z))[iso3]; Water

Reactions
1. NADH + Dihydroxyacetone phosphate + Hydrogen Ion => NAD + Glycerol 3-phosphate; catalyst: Glycerol-3-phosphate dehydrogenase [NAD(+)], cytoplasmic (Gpdh)
2. Palmitoleyl-CoA + Glycerol 3-phosphate => Coenzyme A + LPA(16:1(9Z)/0:0); catalyst: BcDNA.GH07066 (mino)
3. Transport: LPA(16:1(9Z)/0:0) [Mitochondrial Outer Membrane] => LPA(16:1(9Z)/0:0) [Endoplasmic Reticulum Membrane]
4. LPA(16:1(9Z)/0:0) + Oleoyl-CoA => PA(16:1(9Z)/18:1(9Z)) + Coenzyme A; catalyst: 1-acyl-sn-glycerol-3-phosphate acyltransferase (Agpat1)
5. PA(16:1(9Z)/18:1(9Z)) + Water => DG(16:1(9Z)/18:1(9Z)/0:0) + Phosphate; catalyst: Phosphatidate phosphatase (wun)
6. Oleoyl-CoA + DG(16:1(9Z)/18:1(9Z)/0:0) => Coenzyme A + TG(16:1(9Z)/18:1(9Z)/18:1(9Z))[iso3]; catalyst: O-acyltransferase (CG8112)

Linked pathways
Glycolysis via Dihydroxyacetone phosphate

Pathway: De Novo Triacylglycerol Biosynthesis TG(16:1(9Z)/18:1(9Z)/18:1(9Z)) (SMP0096014, PW097037)